Reactions with no subsystem in Mycoplasmoides genitalium G37
Subsystem of 243273.25 (emmamglass/PATHGENN), a genome-scale metabolic model of Mycoplasmoides genitalium G37. It holds 61 reactions and 18 genes.
Identifiers like mge:MG_271 are KEGG genes, often of other species, which seem to stand in for this genome's matching genes.

1. Dihydrolipoamide Dehydrogenase, EC 1.8.1.4
   Dihydrolipoamide + NAD <-> NADH + H+ + Lipoamide  (cytosol)
   Genes: mge:MG_271

2. PYRUVATEDECARB-RXN, EC 1.2.4.1
   Lipoamide + Pyruvate + H+ -> S-Acetyldihydrolipoamide + CO2  (cytosol)
   Genes: mge:MG_273 or mge:MG_274

3. dTDPglucose 4-epimerase, EC 5.1.3.2
   dTDPglucose <-> dTDP-galactose  (cytosol)
   Genes: mge:MG_118

4. ATP:adenylylsulfate 3'-phosphotransferase, EC 2.7.1.25
   Adenylylselenate + ATP <-> 3'-Phosphoadenylylselenate + ADP + H+  (cytosol)
   Genes: alus:STSP2_01044 or noa:BKM31_10935 or fer:FNB15_04195 or rpd:RPD_1153

5. 3'(2'),5'-BISPHOSPHATE-NUCLEOTIDASE-RXN, EC 3.1.3.7
   Adenosine 3-5-bisphosphate + H2O -> Phosphate + AMP  (cytosol)
   Genes: dat:HRM2_10850 or mge:MG_371 or mge:MG_190

6. [enzyme]-S-sulfanylcysteine:tRNA-uridine sulfurtransferase(ATP-hydrolysing), EC 2.8.1.4
   tRNA uridine + C15812 + ATP <-> tRNA containing s2U + C15811 + PPi + AMP  (cytosol)
   Genes: mge:MG_295

7. glutathione-disulfide reductase, EC 1.8.1.7
   NADH + H+ + Oxidized glutathione <-> NAD + 2 GSH  (cytosol)
   Genes: cat:CA2559_02575

8. Purine-Nucleoside:Phosphate Ribosyltransferase, EC 2.4.2.1
   Purine + Ribose 1-phosphate -> Nebularine + Phosphate  (cytosol)
   Genes: mge:MG_049

9. Atp:L-Selenomethione S-Adenosyltransferase, EC 2.5.1.6
   Selenomethionine + H2O + ATP <-> Se-Adenosylselenomethionine + Phosphate + PPi + H+  (cytosol)
   Genes: mge:MG_047

10. Os03g0599800 protein, EC 5.4.99.30
   UDP-L-arabinofuranose <-> UDP-L-arabinose  (cytosol)
   Genes: mgx:CM1_00775

11. Udp-N-Acetyl-D-Galactosamine:D-Glucuronyl-N-Acetyl-1,3-Beta-D-Galactosaminylproteoglycan Beta-1,4-N-Acetylgalactosaminyltransferase, EC 2.4.1.175
   D-Glucuronyl-N-acetyl-1,3-beta-D-galactosaminylproteoglycan + UDP-N-acetyl-D-galactosamine <-> N-Acetyl-beta-D-galactosaminyl-1,4-beta-D-glucuronyl-N-acetyl-1,3- beta-D-galactosaminylproteoglycan + UDP  (cytosol)
   Genes: pmu:PM0775

12. Alpha-D-Glucuronate:N-Acetyl-Beta-D-Galactosaminyl-(1->4)-Beta-D-Glucuronosyl-Proteoglycan 3-Beta-Glucuronosyltransferase, EC 2.4.1.226
   N-Acetyl-beta-D-galactosaminyl-(1->4)-beta-D- glucuronosylproteoglycan + UDPglucuronate <-> beta-D-Glucuronosyl-(1->3)-N-acetyl-beta-D-galactosaminyl-(1->4)- beta-D-glucuronosylproteoglycan + UDP  (cytosol)
   Genes: pmu:PM0775

13. NADH:(quinone-acceptor) oxidoreductase, EC 1.6.5.2
   Vitamin K + NADH + H+ <-> Reduced Vitamin K + NAD  (cytosol)
   Genes: ess:ATZ33_10240

14. 4-Hydroxybenzoate 3-Monooxygenase [Nad(P)H], EC 1.14.13.33
   O2 + 4-Hydroxybenzoate + NADH-P-OR-NOP + H+ -> Protocatechuate + NAD(P)+ + H2O  (cytosol)

15. Cofactor Pool
   0.005 BIOT + 0.005 PAN + 0.005 Pyridoxol + 0.005 ABEE + 0.005 Co2+ + 0.005 Mn2+ + 0.005 Mg + 0.005 Na+ + 0.005 Ca2+ + 0.005 Fe2+ + 0.005 K+ + 0.005 Cl- + 0.005 Folate + 0.005 Nicotinamide + 0.005 Riboflavin + 0.005 Thiamin + 0.005 Acetyl-CoA + 0.0005 CoA + 0.0005 FAD + 0.005 NAD + 0.005 NADH + 0.005 NADP + 0.005 NADPH + 0.005 ATP + 0.005 ADP + 0.5 Phosphate + 0.005 PPi + 0.005 GTP + 0.005 GDP -> Cofactor Pool  (cytosol)

16. Biomass Reaction
   0.4 Protein biosynthesis + 0.15 RNA transcription + 0.05 DNA replication + 0.05 Lipid + 0.2 Cofactor Pool + 20 H2O + 20 ATP -> Biomass + 20 ADP + 20 Phosphate  (cytosol)

17. FA_Synth
   H2O + 7 ATP + 14 NADPH + 8 Acetyl-CoA + 6 H+ -> Palmitate + 14 NADP + 7 ADP + 7 Phosphate + 8 CoA  (cytosol)

18. Hydrogen Sulfide Nadp Oxidoreductase
   H2S + 3 H2O + NADP -> Sulfite + NADPH + 5 H+  (cytosol)

19. rxn00574
   Nitrite + H2O -> Nitrate + 3 H+  (cytosol)

20. Hydrogen selenide:NADP+ oxidoreductase, EC 1.8.1.2
   3 H2O + 3 NADPH + Selenide -> 3 NADP + 10 H+ + Selenite  (cytosol)

21. myristoyl-glycerol-3-phosphate O-acyltransferase, EC 2.3.1.15
   Myristoyl-CoA + Glycerol-3-phosphate -> 1-tetradecanoyl-sn-glycerol 3-phosphate + CoA  (cytosol)

22. myristoyl-1-acylglycerol-3-phosphate O-acyltransferase, EC 2.3.1.51
   H+ + Myristoyl-CoA + 1-tetradecanoyl-sn-glycerol 3-phosphate -> 1,2-ditetradecanoyl-sn-glycerol 3-phosphate + CoA  (cytosol)

23. Phosphatidate phosphatase (n-C14:0), EC 3.1.3.4
   H2O + 1,2-ditetradecanoyl-sn-glycerol 3-phosphate -> Phosphate + H+ + 1,2-Diacyl-sn-glycerol ditetradecanoyl  (cytosol)

24. myristoyl-UDP-glucosyltransferase (monoglucosyl)
   1,2-Diacyl-sn-glycerol ditetradecanoyl + UDP-glucose -> UDP + Monoglucosyl-1,2 dimyristoylglycerol  (cytosol)

25. myristoyl-UDP-glucosyltransferase (diglucosyl)
   Monoglucosyl-1,2 dimyristoylglycerol + UDP-glucose -> Diglucosyl-1,2 dimyristoylglycerol + UDP  (cytosol)

26. Lipid composition
   0.005 Phosphatidylglycerophosphate dihexadecanoyl + 0.005 Diglucosyl-1,2 dipalmitoylglycerol + 0.005 Phosphatidylglycerophosphate ditetradecanoyl + 0.005 Phosphatidylglycerol dioctadecanoyl + 0.005 Diglucosyl-1,2 dimyristoylglycerol + 0.005 Monoglucosyl-1,2 dipalmitoylglycerol + 0.005 Monoglucosyl-1,2 dimyristoylglycerol -> Lipid  (cytosol)

27. CDP-diacylglycerol synthetase (n-C14:0), EC 2.7.7.41
   CTP + 1,2-ditetradecanoyl-sn-glycerol 3-phosphate -> PPi + H+ + CDP-1,2-ditetradecanoylglycerol  (cytosol)

28. Phosphatidylglycerol synthase (n-C14:0), EC 2.7.8.5
   CDP-1,2-ditetradecanoylglycerol + Glycerol-3-phosphate -> Phosphatidylglycerophosphate ditetradecanoyl + CMP  (cytosol)

29. rxn41952_c
   Allysine + NADP + PPi + AMP -> ATP + NADPH + L-2-Aminoadipate  (cytosol)

30. ATP:ammonia phosphotransferase, EC 2.7.3.8
   ATP + NH3 -> Phosphoramidate + ADP + 2 H+  (cytosol)

31. phosphoramidate:hexose 1-phosphotransferase, EC 2.7.1.62
   H+ + Phosphoramidate + ALPHA-D-GLUCOSE -> NH3 + Glucose-1-phosphate  (cytosol)

32. DNA replication
   dATP + 0.5 dCTP + TTP + 0.5 dGTP + 4 ATP + H2O -> DNA replication + 4 ADP + 4 Phosphate + PPi  (cytosol)

33. rxn11546
   Glycine -> HCN + CO2 + 4 H+  (cytosol)

34. RXN-9771
   Iminoaspartate + H2O -> NH3 + Oxaloacetate  (cytosol)

35. rxn00261, EC 1.13.11.-
   NH3 + 2-Oxoglutarate + Oxaloacetate -> 5-(2'-Carboxyethyl)-4,6-dihydroxypicolinate + 2 O2 + 3 H+  (cytosol)

36. Lumped reaction for synthesis of pime
   2 H2O + Pyruvate + Oxaloacetate + H+ -> 3 O2 + Pimelate  (cytosol)

37. RNA transcription
   0.5 CTP + 0.5 UTP + 2 ATP + 0.5 GTP + H2O -> RNA transcription + 2 ADP + 2 Phosphate + PPi  (cytosol)

38. D-fructose 6-phosphate phosphatase
   H2O + D-fructose-6-phosphate -> Phosphate + D-Fructose  (cytosol)

39. Deoxycytidine kinase, EC 2.7.1.74
   dGTP + Deoxycytidine -> ADP + H+ + dCMP  (cytosol)

40. aldehyde dehydrogenase (glyoxylate, NAD)
   H2O + NAD + Glyoxalate -> NADH + 2 H+ + Oxalate  (cytosol)

41. Glycerol-3-Phosphate: Acyl-Coa Acyltransferase (16:0), EC 2.3.1.15
   H+ + Glycerol-3-phosphate + Palmitoyl-CoA -> CoA + 1-hexadecanoyl-sn-glycerol 3-phosphate  (cytosol)

42. palmitoyl-1-acylglycerol-3-phosphate O-acyltransferase, EC 2.3.1.51
   1-hexadecanoyl-sn-glycerol 3-phosphate + Palmitoyl-CoA -> CoA + 1,2-dihexadecanoyl-sn-glycerol 3-phosphate  (cytosol)

43. Phosphatidate phosphatase (n-C16:0), EC 3.1.3.4
   1,2-dihexadecanoyl-sn-glycerol 3-phosphate + H2O -> 1,2-Diacyl-sn-glycerol dihexadecanoyl + Phosphate + H+  (cytosol)

44. palmitoyl-UDP-glucosyltransferase (monoglucosyl)
   UDP-glucose + 1,2-Diacyl-sn-glycerol dihexadecanoyl -> Monoglucosyl-1,2 dipalmitoylglycerol + UDP  (cytosol)

45. palmitoyl-UDP-glucosyltransferase (diglucosyl)
   UDP-glucose + Monoglucosyl-1,2 dipalmitoylglycerol -> UDP + Diglucosyl-1,2 dipalmitoylglycerol  (cytosol)

46. CDP-diacylglycerol synthetase (n-C16:0), EC 2.7.7.41
   CTP + 1,2-dihexadecanoyl-sn-glycerol 3-phosphate -> PPi + H+ + CDP-1,2-dihexadecanoylglycerol  (cytosol)

47. Phosphatidylglycerol synthase (n-C16:0), EC 2.7.8.5
   CDP-1,2-dihexadecanoylglycerol + Glycerol-3-phosphate -> CMP + Phosphatidylglycerophosphate dihexadecanoyl  (cytosol)

48. acetyl-CoA carboxylase carboxyl transferase subunit alpha
   H2O + ATP + CO2 + Acetyl-CoA -> ADP + Phosphate + 2 H+ + Malonyl-CoA  (cytosol)

49. fatty-acyl-CoA synthase (n-C18:0CoA)
   Malonyl-CoA + Palmitoyl-CoA + 2 NADPH + 3 H+ -> strcoa + H2O + 2 NADP + CoA + CO2  (cytosol)

50. stearoyl-1-acylglycerol-3-phosphate O-acyltransferase, EC 2.3.1.51
   H+ + strcoa + 1-octadecanoyl-sn-glycerol 3-phosphate -> 1,2-dioctadecanoyl-sn-glycerol 3-phosphate + CoA  (cytosol)

51. CDP-diacylglycerol synthetase (n-C18:0), EC 2.7.7.41
   CTP + 1,2-dioctadecanoyl-sn-glycerol 3-phosphate -> PPi + H+ + CDP-1,2-dioctadecanoylglycerol  (cytosol)

52. Phosphatidylglycerol synthase (n-C18:0), EC 2.7.8.5
   CDP-1,2-dioctadecanoylglycerol + Glycerol-3-phosphate -> CMP + Phosphatidylglycerophosphate dioctadecanoyl  (cytosol)

53. phosphatidylglycerol phosphate phosphatase (n-C18:0), EC 3.1.3.27
   Phosphatidylglycerophosphate dioctadecanoyl + H2O -> Phosphatidylglycerol dioctadecanoyl + Phosphate + H+  (cytosol)

54. 4-amino-2-methyl-5-phosphomethylpyrimidine synthetase
   H2O + AIR -> 2 Formate + 4 H+ + 4-Amino-5-phosphomethyl-2-methylpyrimidine  (cytosol)

55. thiazole phosphate synthesis
   ATP + L-Tyrosine + L-Cysteine + 1-deoxy-D-xylulose5-phosphate -> 4-Hydroxy-benzylalcohol + H2O + CO2 + PPi + AMP + L-Alanine + 2 H+ + 4-Methyl-5--2-phosphoethyl-thiazole  (cytosol)

56. Protein biosynthesis
   0.5 L-Alanine + 0.25 L-Arginine + 0.5 L-Asparagine + 0.5 L-Isoleucine + 0.5 L-Leucine + 0.5 L-Lysine + 0.05 L-Tryptophan + 0.5 L-Valine + 0.5 L-Aspartate + 0.05 L-Cysteine + 0.25 L-Glutamine + 0.5 L-Glutamate + 0.5 Glycine + 0.05 L-Histidine + 0.25 L-Methionine + 0.5 L-Phenylalanine + 0.25 L-Proline + 0.5 L-Serine + 0.5 L-Threonine + 0.25 L-Tyrosine + H2O + 20 ATP -> Protein biosynthesis + 20 ADP + 20 Phosphate  (cytosol)

57. 4-hydroxy-benzyl-alcohol dehydrogenase
   4-Hydroxy-benzylalcohol + NAD -> NADH + H+ + p-Hydroxybenzaldehyde  (cytosol)

58. Sulfite Oxidase, EC 1.8.3.1
   Sulfate + H+ -> 0.5 O2 + Sulfite  (cytosol)

59. Oxidative Phosphorylation
   NADH + 0.5 O2 + ADP + Phosphate + 2 H+ -> 2 H2O + ATP + NAD  (cytosol)

60. RN03_p
   D-Glucose -> ALPHA-D-GLUCOSE  (cytosol)

61. UTP:Sedoheptulose 7-phosphate 1-phosphotransferase, EC 2.7.1.11
   UTP + Sedoheptulose7-phosphate -> UDP + H+ + Sedoheptulose 1,7-bisphosphate  (cytosol)